2702.165 (emmamglass/bacterialvaginosis_interactions): Ubiquinone and other terpenoid-quinone biosynthesis
Organism: Gardnerella vaginalis
7 reactions and 4 genes.
The model file names no subsystems; reactions are grouped by the subsystem or pathway that their identifiers have in BiGG, VMH, KEGG or MetaCyc, so a group may be only a fragment of its pathway.
The model names genes by KEGG entries, such as limn:HKT17_03515. These are probably homologs, not this organism's own genes.

- 2-Polyprenyl-6-methoxy-1,4-benzoquinone + S-Adenosyl-L-methionine <=> 2-Polyprenyl-3-methyl-6-methoxy-1,4-benzoquinone + S-Adenosyl-homocysteine + H+ in the cytosol. R08774 (EC 2.1.1.201), encoded by limn:HKT17_03515.
- 2dmmq7 + S-Adenosyl-L-methionine <=> mql7 + S-Adenosyl-homocysteine + H+ in the cytosol. S-Adenosyl-L-Methione:Demethylmenaquinone Methyltransferase (EC 2.1.1.163), encoded by limn:HKT17_03515.
- Demethylmenaquinol + S-Adenosyl-L-methionine <=> Menaquinol + S-Adenosyl-homocysteine + H+ in the cytosol. S-adenosyl-L-methione:demethylmenaquinol methyltransferase (EC 2.1.1.163), encoded by limn:HKT17_03515.
- 2-Octaprenyl-6-methoxy-1,4-benzoquinone + S-Adenosyl-L-methionine => 2-Octaprenyl-3-methyl-6-methoxy-1,4-benzoquinone + S-Adenosyl-homocysteine + H+ in the cytosol. rxn03397_c (EC 2.1.1.201), encoded by limn:HKT17_03515.
- L-Tyrosine + 2-Oxoglutarate <=> p-hydroxyphenylpyruvate + L-Glutamate in the cytosol. Tyrosine Transaminase (EC 2.6.1.1, 2.6.1.5, 2.6.1.57), encoded by gvg:HMPREF0421_20325 or gvg:HMPREF0421_21299.
- 1-4-Dihydroxy-2-naphthoate + Phytyl diphosphate => Demethylphylloquinone + CO2 + PPi + 2 H+ in the cytosol. rxn04673 (EC 2.5.1.-), encoded by gvh:HMPREF9231_0993.
- Demethylphylloquinone + S-Adenosyl-L-methionine => Vitamin K1 + S-Adenosyl-homocysteine + H+ in the cytosol. rxn04674 (EC 2.1.1.163), encoded by limn:HKT17_03515.

Genes: limn:HKT17_03515, gvg:HMPREF0421_20325, gvg:HMPREF0421_21299, gvh:HMPREF9231_0993